Glycerophospholipid metabolism in an organism or community that the file does not name
Subsystem of NT5052 (franciscozorrilla/melanie_screen_GEMs), a genome-scale metabolic model of an organism or community that the file does not name. It holds 135 reactions and 14 genes.
The model file names no subsystems; reactions are grouped by the subsystem or pathway that their identifiers have in BiGG, VMH, KEGG or MetaCyc, so a group may be only a fragment of its pathway.

- Dodecanoyl-ACP (n-C12:0ACP) + H+ + Phosphate -> Acyl carrier protein + Dodecanoly-phosphate (n-C12:0) in the cytosol. Acyl-(acyl carrier protein):phosphate acyltransferase (C12:0), encoded by NZ_JADNLF010000005_1_184.
- Dodecanoly-phosphate (n-C12:0) + Glycerol 3-phosphate -> 1-dodecanoyl-sn-glycerol 3-phosphate + H+ + Phosphate in the cytosol. Acyl-phosphate:glycerol-3-phosphate acyltransferase (C12:0), no gene assigned.
- 1-dodecanoyl-sn-glycerol 3-phosphate + Dodecanoyl-ACP (n-C12:0ACP) -> Acyl carrier protein + 1,2-didodecanoyl-sn-glycerol 3-phosphate in the cytosol. 1-tetradecanoyl-sn-glycerol 3-phosphate O-acyltransferase (n-C12:0) (EC 2.3.1.51), encoded by NZ_JADNLF010000004_1_199.
- CTP + H+ + 1,2-didodecanoyl-sn-glycerol 3-phosphate -> CDP-1,2-didodecanoylglycerol + Diphosphate in the cytosol. CDP-diacylglycerol synthetase (n-C12:0) (EC 2.7.7.41), encoded by NZ_JADNLF010000002_1_117 or NZ_JADNLF010000007_1_70.
- CDP-1,2-didodecanoylglycerol + Glycerol 3-phosphate -> CMP + H+ + Phosphatidylglycerophosphate (didodecanoyl, n-C12:0) in the cytosol. Phosphatidylglycerol synthase (n-C12:0) (EC 2.7.8.5), no gene assigned.
- H2O + Phosphatidylglycerophosphate (didodecanoyl, n-C12:0) -> Phosphatidylglycerol (didodecanoyl, n-C12:0) + Phosphate in the cytosol. Phosphatidylglycerol phosphate phosphatase (n-C14:0) (EC 3.1.3.27), encoded by NZ_JADNLF010000001_1_188 or NZ_JADNLF010000013_1_71.
- CDP-1,2-didodecanoylglycerol + L-Serine -> CMP + H+ + Phosphatidylserine (didodecanoyl, n-C12:0) in the cytosol. Phosphatidylserine syntase (n-C12:0) (EC 2.7.8.8), encoded by NZ_JADNLF010000007_1_31.
- H+ + Phosphatidylserine (didodecanoyl, n-C12:0) -> CO2 + Phosphatidylethanolamine (didodecanoyl, n-C12:0) in the cytosol. Phosphatidylserine decarboxylase (n-C12:0) (EC 4.1.1.65), encoded by NZ_JADNLF010000007_1_32.
- H2O + 1,2-didodecanoyl-sn-glycerol 3-phosphate -> 1,2-Diacyl-sn-glycerol (didodecanoyl, n-C12:0) + Phosphate in the cytosol. Phosphatidate phosphatase (n-C12:0), encoded by NZ_JADNLF010000001_1_188.
- 1,2-Diacyl-sn-glycerol (didodecanoyl, n-C12:0) + ATP -> ADP + H+ + 1,2-didodecanoyl-sn-glycerol 3-phosphate in the cytosol. Diacylglycerol kinase (n-C12:0), encoded by NZ_JADNLF010000003_1_56 or NZ_JADNLF010000009_1_123.
- H+ + Myristoyl-ACP (n-C14:0ACP) + Phosphate -> Acyl carrier protein + Tetradecanoyl-phosphate (n-C14:0) in the cytosol. Acyl-(acyl carrier protein):phosphate acyltransferase (C14:0), encoded by NZ_JADNLF010000005_1_184.
- H2O + Tetradecanoyl-phosphate (n-C14:0) -> 2 H+ + Phosphate + Tetradecanoate (n-C14:0) in the cytosol. Acylphosphatase (C14:0), no gene assigned.
- 2-Acyl-sn-glycero-3-phosphoethanolamine (n-C14:0) + ATP + Tetradecanoate (n-C14:0) -> AMP + Phosphatidylethanolamine (ditetradecanoyl, n-C14:0) + Diphosphate in the cytosol. 2-acyl-glycerophospho-ethanolamine acyltransferase (n-C14:0), encoded by NZ_JADNLF010000004_1_19.
- 2-Acyl-sn-glycero-3-phosphoglycerol (n-C14:0) + ATP + Tetradecanoate (n-C14:0) -> AMP + Phosphatidylglycerol (ditetradecanoyl, n-C14:0) + Diphosphate in the cytosol. 2-acyl-glycerophospho-glycerol acyltransferase (n-C14:0), encoded by NZ_JADNLF010000004_1_19.
- H+ + Phosphate + Cis-tetradec-7-enoyl-[acyl-carrier protein] (n-C14:1) -> Acyl carrier protein + Tetradecanoyl-phosphate (n-C14:1) in the cytosol. Acyl-(acyl carrier protein):phosphate acyltransferase (C14:1), encoded by NZ_JADNLF010000005_1_184.
- Glycerol 3-phosphate + Tetradecanoyl-phosphate (n-C14:1) -> 1-tetradec-7-enoyl-sn-glycerol 3-phosphate + H+ + Phosphate in the cytosol. Acyl-phosphate:glycerol-3-phosphate acyltransferase (C14:1), no gene assigned.
- 1-tetradec-7-enoyl-sn-glycerol 3-phosphate + Cis-tetradec-7-enoyl-[acyl-carrier protein] (n-C14:1) -> Acyl carrier protein + 1,2-ditetradec-7-enoyl-sn-glycerol 3-phosphate in the cytosol. 1-tetradec-7-enoyl-sn-glycerol 3-phosphate O-acyltransferase (n-C14:1) (EC 2.3.1.51), encoded by NZ_JADNLF010000004_1_199.
- CTP + H+ + 1,2-ditetradec-7-enoyl-sn-glycerol 3-phosphate -> CDP-1,2-ditetradec-7-enoylglycerol + Diphosphate in the cytosol. CDP-diacylglycerol synthetase (n-C14:1) (EC 2.7.7.41), encoded by NZ_JADNLF010000007_1_70.
- CDP-1,2-ditetradec-7-enoylglycerol + Glycerol 3-phosphate -> CMP + H+ + Phosphatidylglycerophosphate (ditetradec-7-enoyl, n-C14:1) in the cytosol. Phosphatidylglycerol synthase (n-C14:1), no gene assigned.
- H2O + Phosphatidylglycerophosphate (ditetradec-7-enoyl, n-C14:1) -> Phosphatidylglycerol (ditetradec-7-enoyl, n-C14:1) + Phosphate in the cytosol. Phosphatidylglycerol phosphate phosphatase (n-C14:1), encoded by NZ_JADNLF010000001_1_188 or NZ_JADNLF010000013_1_71.
- CDP-1,2-ditetradec-7-enoylglycerol + L-Serine -> CMP + H+ + Phosphatidylserine (ditetradec-7-enoyl, n-C14:1) in the cytosol. Phosphatidylserine syntase (n-C14:1), encoded by NZ_JADNLF010000007_1_31.
- H+ + Phosphatidylserine (ditetradec-7-enoyl, n-C14:1) -> CO2 + Phosphatidylethanolamine (ditetradec-7-enoyl, n-C14:1) in the cytosol. Phosphatidylserine decarboxylase (n-C14:1), encoded by NZ_JADNLF010000007_1_32.
- H2O + 1,2-ditetradec-7-enoyl-sn-glycerol 3-phosphate -> 1,2-Diacyl-sn-glycerol (ditetradec-7-enoyl, n-C14:1) + Phosphate in the cytosol. Phosphatidate phosphatase (n-C14:1), encoded by NZ_JADNLF010000001_1_188.
- 1,2-Diacyl-sn-glycerol (ditetradec-7-enoyl, n-C14:1) + ATP -> ADP + H+ + 1,2-ditetradec-7-enoyl-sn-glycerol 3-phosphate in the cytosol. Diacylglycerol kinase (n-C14:1), encoded by NZ_JADNLF010000003_1_56.
- H+ + Palmitoyl-ACP (n-C16:0ACP) + Phosphate -> Acyl carrier protein + Hexadecanoyl-phosphate (n-C16:0) in the cytosol. Acyl-(acyl carrier protein):phosphate acyltransferase (C16:0), encoded by NZ_JADNLF010000005_1_184.
- Glycerol 3-phosphate + Hexadecanoyl-phosphate (n-C16:0) -> 1-hexadecanoyl-sn-glycerol 3-phosphate + H+ + Phosphate in the cytosol. Acyl-phosphate:glycerol-3-phosphate acyltransferase (C16:0), no gene assigned.
- 1-hexadecanoyl-sn-glycerol 3-phosphate + Palmitoyl-ACP (n-C16:0ACP) -> Acyl carrier protein + 1,2-dihexadecanoyl-sn-glycerol 3-phosphate in the cytosol. 1-hexadecanoyl-sn-glycerol 3-phosphate O-acyltransferase (n-C16:0) (EC 2.3.1.51), encoded by NZ_JADNLF010000004_1_199.
- CTP + H+ + 1,2-dihexadecanoyl-sn-glycerol 3-phosphate -> CDP-1,2-dihexadecanoylglycerol + Diphosphate in the cytosol. CDP-diacylglycerol synthetase (n-C16:0) (EC 2.7.7.41), encoded by NZ_JADNLF010000002_1_117 or NZ_JADNLF010000007_1_70.
- CDP-1,2-dihexadecanoylglycerol + Glycerol 3-phosphate -> CMP + H+ + Phosphatidylglycerophosphate (dihexadecanoyl, n-C16:0) in the cytosol. Phosphatidylglycerol synthase (n-C16:0) (EC 2.7.8.5), no gene assigned.
- H2O + Phosphatidylglycerophosphate (dihexadecanoyl, n-C16:0) -> Phosphatidylglycerol (dihexadecanoyl, n-C16:0) + Phosphate in the cytosol. Phosphatidylglycerol phosphate phosphatase (n-C16:0) (EC 3.1.3.27), encoded by NZ_JADNLF010000001_1_188 or NZ_JADNLF010000013_1_71.
- CDP-1,2-dihexadecanoylglycerol + L-Serine -> CMP + H+ + Phosphatidylserine (dihexadecanoyl, n-C16:0) in the cytosol. Phosphatidylserine syntase (n-C16:0) (EC 2.7.8.8), encoded by NZ_JADNLF010000007_1_31.
- H+ + Phosphatidylserine (dihexadecanoyl, n-C16:0) -> CO2 + Phosphatidylethanolamine (dihexadecanoyl, n-C16:0) in the cytosol. Phosphatidylserine decarboxylase (n-C16:0) (EC 4.1.1.65), encoded by NZ_JADNLF010000007_1_32.
- H2O + 1,2-dihexadecanoyl-sn-glycerol 3-phosphate -> 1,2-Diacyl-sn-glycerol (dihexadecanoyl, n-C16:0) + Phosphate in the cytosol. Phosphatidate phosphatase (n-C16:0) (EC 3.1.3.4), encoded by NZ_JADNLF010000001_1_188.
- 1,2-Diacyl-sn-glycerol (dihexadecanoyl, n-C16:0) + ATP -> ADP + H+ + 1,2-dihexadecanoyl-sn-glycerol 3-phosphate in the cytosol. Diacylglycerol kinase (n-C16:0) (EC 2.7.1.107), encoded by NZ_JADNLF010000003_1_56 or NZ_JADNLF010000009_1_123.
- H+ + Cis-hexadec-9-enoyl-[acyl-carrier protein] (n-C16:1) + Phosphate -> Acyl carrier protein + Hexadecanoyl-phosphate (n-C16:1) in the cytosol. Acyl-(acyl carrier protein):phosphate acyltransferase (C16:1), encoded by NZ_JADNLF010000005_1_184.
- H2O + Hexadecanoyl-phosphate (n-C16:1) -> 2 H+ + Hexadecenoate (n-C16:1) + Phosphate in the cytosol. Acylphosphatase (C16:1), no gene assigned.
- 2-Acyl-sn-glycero-3-phosphoglycerol (n-C16:1) + ATP + Hexadecenoate (n-C16:1) -> AMP + Phosphatidylglycerol (dihexadec-9-enoyl, n-C16:1) + Diphosphate in the cytosol. 2-acyl-glycerophospho-glycerol acyltransferase (n-C16:1), encoded by NZ_JADNLF010000004_1_19.
- H+ + Octadecanoyl-ACP (n-C18:0ACP) + Phosphate -> Acyl carrier protein + Octadecanoyl-phosphate (n-C18:0) in the cytosol. Acyl-(acyl carrier protein):phosphate acyltransferase (C18:0), encoded by NZ_JADNLF010000005_1_184.
- H2O + Octadecanoyl-phosphate (n-C18:0) -> 2 H+ + Octadecanoate (n-C18:0) + Phosphate in the cytosol. Acylphosphatase (C18:0), no gene assigned.
- 2-Acyl-sn-glycero-3-phosphoethanolamine (n-C18:0) + ATP + Octadecanoate (n-C18:0) -> AMP + Phosphatidylethanolamine (dioctadecanoyl, n-C18:0) + Diphosphate in the cytosol. 2-acyl-glycerophospho-ethanolamine acyltransferase (n-C18:0) (EC 2.3.1.40), encoded by NZ_JADNLF010000004_1_19.
- 2-Acyl-sn-glycero-3-phosphoglycerol (n-C18:0) + ATP + Octadecanoate (n-C18:0) -> AMP + Phosphatidylglycerol (dioctadecanoyl, n-C18:0) + Diphosphate in the cytosol. 2-acyl-glycerophospho-glycerol acyltransferase (n-C18:0), encoded by NZ_JADNLF010000004_1_19.
- H+ + Cis-octadec-11-enoyl-[acyl-carrier protein] (n-C18:1) + Phosphate -> Acyl carrier protein + Octadecanoyl-phosphate (n-C18:1) in the cytosol. Acyl-(acyl carrier protein):phosphate acyltransferase (C18:1), encoded by NZ_JADNLF010000005_1_184.
- H2O + Octadecanoyl-phosphate (n-C18:1) -> 2 H+ + Octadecenoate (n-C18:1) + Phosphate in the cytosol. Acylphosphatase (C18:1), no gene assigned.
- 2-Acyl-sn-glycero-3-phosphoglycerol (n-C18:1) + ATP + Octadecenoate (n-C18:1) -> AMP + Phosphatidylglycerol (dioctadec-11-enoyl, n-C18:1) + Diphosphate in the cytosol. 2-acyl-glycerophospho-glycerol acyltransferase (n-C18:1), encoded by NZ_JADNLF010000004_1_19.
- Acetol + H+ + NADH -> (R)-Propane-1,2-diol + NAD+ in the cytosol. Aldose reductase (acetol), no gene assigned.
- 2-Acyl-sn-glycero-3-phosphoethanolamine (n-C12:0) + H2O -> Dodecanoate (n-C12:0) + Sn-Glycero-3-phosphoethanolamine + H+ in the cytosol. Lysophospholipase L2 (2-acylglycerophosphoethanolamine, n-C12:0), no gene assigned.
- 2-Acyl-sn-glycero-3-phosphoethanolamine (n-C12:0) + ATP + Dodecanoate (n-C12:0) -> AMP + Phosphatidylethanolamine (didodecanoyl, n-C12:0) + Diphosphate in the cytosol. 2-acyl-glycerophospho-ethanolamine acyltransferase (n-C12:0), encoded by NZ_JADNLF010000004_1_19.
- 2-Acyl-sn-glycero-3-phosphoglycerol (n-C12:0) + ATP + Dodecanoate (n-C12:0) -> AMP + Phosphatidylglycerol (didodecanoyl, n-C12:0) + Diphosphate in the cytosol. 2-acyl-glycerophospho-glycerol acyltransferase (n-C12:0), encoded by NZ_JADNLF010000004_1_19.
- Sn-Glycero-3-phosphoethanolamine + H2O -> Ethanolamine + Glycerol 3-phosphate + H+ in the cytosol. Glycerophosphodiester phosphodiesterase (Glycerophosphoethanolamine) (EC 3.1.4.46), encoded by NZ_JADNLF010000005_1_30 or NZ_JADNLF010000006_1_87.
- Dodecanoyl-ACP (n-C12:0ACP) + Glycerol 3-phosphate -> 1-dodecanoyl-sn-glycerol 3-phosphate + Acyl carrier protein in the cytosol. Glycerol-3-phosphate acyltransferase (C12:0) (EC 2.3.1.15), encoded by NZ_JADNLF010000005_1_184.
- Glycerol 3-phosphate + Myristoyl-ACP (n-C14:0ACP) -> 1-tetradecanoyl-sn-glycerol 3-phosphate + Acyl carrier protein in the cytosol. Glycerol-3-phosphate acyltransferase (C14:0) (EC 2.3.1.15), encoded by NZ_JADNLF010000005_1_184.
- 1-tetradecanoyl-sn-glycerol 3-phosphate + Myristoyl-ACP (n-C14:0ACP) -> Acyl carrier protein + 1,2-ditetradecanoyl-sn-glycerol 3-phosphate in the cytosol. 1-tetradecanoyl-sn-glycerol 3-phosphate O-acyltransferase (n-C14:0) (EC 2.3.1.51), encoded by NZ_JADNLF010000004_1_199.
- CTP + H+ + 1,2-ditetradecanoyl-sn-glycerol 3-phosphate -> CDP-1,2-ditetradecanoylglycerol + Diphosphate in the cytosol. CDP-diacylglycerol synthetase (n-C14:0) (EC 2.7.7.41), encoded by NZ_JADNLF010000002_1_117 or NZ_JADNLF010000007_1_70.
- CDP-1,2-ditetradecanoylglycerol + Glycerol 3-phosphate -> CMP + H+ + Phosphatidylglycerophosphate (ditetradecanoyl, n-C14:0) in the cytosol. Phosphatidylglycerol synthase (n-C14:0), no gene assigned.
- H2O + Phosphatidylglycerophosphate (ditetradecanoyl, n-C14:0) -> Phosphatidylglycerol (ditetradecanoyl, n-C14:0) + Phosphate in the cytosol. Phosphatidylglycerol phosphate phosphatase (n-C14:0), encoded by NZ_JADNLF010000001_1_188 or NZ_JADNLF010000013_1_71.
- CDP-1,2-ditetradecanoylglycerol + L-Serine -> CMP + H+ + Phosphatidylserine (ditetradecanoyl, n-C14:0) in the cytosol. Phosphatidylserine syntase (n-C14:0), encoded by NZ_JADNLF010000007_1_31.
- H+ + Phosphatidylserine (ditetradecanoyl, n-C14:0) -> CO2 + Phosphatidylethanolamine (ditetradecanoyl, n-C14:0) in the cytosol. Phosphatidylserine decarboxylase (n-C14:0), encoded by NZ_JADNLF010000007_1_32.
- H2O + 1,2-ditetradecanoyl-sn-glycerol 3-phosphate -> 1,2-Diacyl-sn-glycerol (ditetradecanoyl, n-C14:0) + Phosphate in the cytosol. Phosphatidate phosphatase (n-C14:0), encoded by NZ_JADNLF010000001_1_188.
- 1,2-Diacyl-sn-glycerol (ditetradecanoyl, n-C14:0) + ATP -> ADP + H+ + 1,2-ditetradecanoyl-sn-glycerol 3-phosphate in the cytosol. Diacylglycerol kinase (n-C14:0), encoded by NZ_JADNLF010000003_1_56 or NZ_JADNLF010000009_1_123.
- Glycerol 3-phosphate + Cis-tetradec-7-enoyl-[acyl-carrier protein] (n-C14:1) -> 1-tetradec-7-enoyl-sn-glycerol 3-phosphate + Acyl carrier protein in the cytosol. Glycerol-3-phosphate acyltransferase (C14:1) (EC 2.3.1.15), encoded by NZ_JADNLF010000005_1_184.
- Glycerol 3-phosphate + Palmitoyl-ACP (n-C16:0ACP) -> 1-hexadecanoyl-sn-glycerol 3-phosphate + Acyl carrier protein in the cytosol. Glycerol-3-phosphate acyltransferase (C16:0) (EC 2.3.1.15), encoded by NZ_JADNLF010000005_1_184.
- Glycerol 3-phosphate + Cis-hexadec-9-enoyl-[acyl-carrier protein] (n-C16:1) -> 1-hexadec-9-enoyl-sn-glycerol 3-phosphate + Acyl carrier protein in the cytosol. Glycerol-3-phosphate acyltransferase (C16:1) (EC 2.3.1.15), encoded by NZ_JADNLF010000005_1_184.
- 1-hexadec-9-enoyl-sn-glycerol 3-phosphate + Cis-hexadec-9-enoyl-[acyl-carrier protein] (n-C16:1) -> Acyl carrier protein + 1,2-dihexadec-9-enoyl-sn-glycerol 3-phosphate in the cytosol. 1-hexadec-7-enoyl-sn-glycerol 3-phosphate O-acyltransferase (n-C16:1) (EC 2.3.1.51), encoded by NZ_JADNLF010000004_1_199.
- CTP + H+ + 1,2-dihexadec-9-enoyl-sn-glycerol 3-phosphate -> CDP-1,2-dihexadec-9-enoylglycerol + Diphosphate in the cytosol. CDP-diacylglycerol synthetase (n-C16:1) (EC 2.7.7.41), encoded by NZ_JADNLF010000002_1_117 or NZ_JADNLF010000007_1_70.
- CDP-1,2-dihexadec-9-enoylglycerol + Glycerol 3-phosphate -> CMP + H+ + Phosphatidylglycerophosphate (dihexadec-9-enoyl, n-C16:1) in the cytosol. Phosphatidylglycerol synthase (n-C16:1) (EC 2.7.8.5), no gene assigned.
- CDP-1,2-dihexadec-9-enoylglycerol + L-Serine -> CMP + H+ + Phosphatidylserine (dihexadec-9-enoyl, n-C16:1) in the cytosol. Phosphatidylserine syntase (n-C16:1) (EC 2.7.8.8), encoded by NZ_JADNLF010000007_1_31.
- H+ + Phosphatidylserine (dihexadec-9-enoyl, n-C16:1) -> CO2 + Phosphatidylethanolamine (dihexadec-9enoyl, n-C16:1) in the cytosol. Phosphatidylserine decarboxylase (n-C16:1) (EC 4.1.1.65), encoded by NZ_JADNLF010000007_1_32.
- H2O + 1,2-dihexadec-9-enoyl-sn-glycerol 3-phosphate -> 1,2-Diacyl-sn-glycerol (dihexadec-9-enoyl, n-C16:1) + Phosphate in the cytosol. Phosphatidate phosphatase (n-C16:1), encoded by NZ_JADNLF010000001_1_188.
- 1,2-Diacyl-sn-glycerol (dihexadec-9-enoyl, n-C16:1) + ATP -> ADP + H+ + 1,2-dihexadec-9-enoyl-sn-glycerol 3-phosphate in the cytosol. Diacylglycerol kinase (n-C16:1), encoded by NZ_JADNLF010000003_1_56 or NZ_JADNLF010000009_1_123.
- Glycerol 3-phosphate + Octadecanoyl-ACP (n-C18:0ACP) -> 1-octadecanoyl-sn-glycerol 3-phosphate + Acyl carrier protein in the cytosol. Glycerol-3-phosphate acyltransferase (C18:0) (EC 2.3.1.15), encoded by NZ_JADNLF010000005_1_184.
- 1-octadecanoyl-sn-glycerol 3-phosphate + Octadecanoyl-ACP (n-C18:0ACP) -> Acyl carrier protein + 1,2-dioctadecanoyl-sn-glycerol 3-phosphate in the cytosol. 1-octadecanoyl-sn-glycerol 3-phosphate O-acyltransferase (n-C18:0) (EC 2.3.1.51), encoded by NZ_JADNLF010000004_1_199.
- CTP + H+ + 1,2-dioctadecanoyl-sn-glycerol 3-phosphate -> CDP-1,2-dioctadecanoylglycerol + Diphosphate in the cytosol. CDP-diacylglycerol synthetase (n-C18:0) (EC 2.7.7.41), encoded by NZ_JADNLF010000002_1_117 or NZ_JADNLF010000007_1_70.
- CDP-1,2-dioctadecanoylglycerol + Glycerol 3-phosphate -> CMP + H+ + Phosphatidylglycerophosphate (dioctadecanoyl, n-C18:0) in the cytosol. Phosphatidylglycerol synthase (n-C18:0) (EC 2.7.8.5), no gene assigned.
- H2O + Phosphatidylglycerophosphate (dioctadecanoyl, n-C18:0) -> Phosphatidylglycerol (dioctadecanoyl, n-C18:0) + Phosphate in the cytosol. Phosphatidylglycerol phosphate phosphatase (n-C18:0) (EC 3.1.3.27), encoded by NZ_JADNLF010000001_1_188 or NZ_JADNLF010000013_1_71.
- CDP-1,2-dioctadecanoylglycerol + L-Serine -> CMP + H+ + Phosphatidylserine (dioctadecanoyl, n-C18:0) in the cytosol. Phosphatidylserine syntase (n-C18:0) (EC 2.7.8.8), encoded by NZ_JADNLF010000007_1_31.
- H+ + Phosphatidylserine (dioctadecanoyl, n-C18:0) -> CO2 + Phosphatidylethanolamine (dioctadecanoyl, n-C18:0) in the cytosol. Phosphatidylserine decarboxylase (n-C18:0) (EC 4.1.1.65), encoded by NZ_JADNLF010000007_1_32.
- H2O + 1,2-dioctadecanoyl-sn-glycerol 3-phosphate -> 1,2-Diacyl-sn-glycerol (dioctadecanoyl, n-C18:0) + Phosphate in the cytosol. Phosphatidate phosphatase (n-C18:0), encoded by NZ_JADNLF010000001_1_188.
- 1,2-Diacyl-sn-glycerol (dioctadecanoyl, n-C18:0) + ATP -> ADP + H+ + 1,2-dioctadecanoyl-sn-glycerol 3-phosphate in the cytosol. Diacylglycerol kinase (n-C18:0), encoded by NZ_JADNLF010000003_1_56 or NZ_JADNLF010000009_1_123.
- Glycerol 3-phosphate + Cis-octadec-11-enoyl-[acyl-carrier protein] (n-C18:1) -> 1-octadec-11-enoyl-sn-glycerol 3-phosphate + Acyl carrier protein in the cytosol. Glycerol-3-phosphate acyltransferase (C18:1) (EC 2.3.1.15), encoded by NZ_JADNLF010000005_1_184.
- 1-octadec-11-enoyl-sn-glycerol 3-phosphate + Cis-octadec-11-enoyl-[acyl-carrier protein] (n-C18:1) -> Acyl carrier protein + 1,2-dioctadec-11-enoyl-sn-glycerol 3-phosphate in the cytosol. 1-octadec-7-enoyl-sn-glycerol 3-phosphate O-acyltransferase (n-C18:1) (EC 2.3.1.51), encoded by NZ_JADNLF010000004_1_199.
- CTP + H+ + 1,2-dioctadec-11-enoyl-sn-glycerol 3-phosphate -> CDP-1,2-dioctadec-11-enoylglycerol + Diphosphate in the cytosol. CDP-diacylglycerol synthetase (n-C18:1) (EC 2.7.7.41), encoded by NZ_JADNLF010000002_1_117 or NZ_JADNLF010000007_1_70.
- CDP-1,2-dioctadec-11-enoylglycerol + Glycerol 3-phosphate -> CMP + H+ + Phosphatidylglycerophosphate (dioctadec-11-enoyl, n-C18:1) in the cytosol. Phosphatidylglycerol synthase (n-C18:1) (EC 2.7.8.5), no gene assigned.
- H2O + Phosphatidylglycerophosphate (dioctadec-11-enoyl, n-C18:1) -> Phosphatidylglycerol (dioctadec-11-enoyl, n-C18:1) + Phosphate in the cytosol. Phosphatidylglycerol phosphate phosphatase (n-C18:1) (EC 3.1.3.27), encoded by NZ_JADNLF010000001_1_188 or NZ_JADNLF010000013_1_71.
- CDP-1,2-dioctadec-11-enoylglycerol + L-Serine -> CMP + H+ + Phosphatidylserine (dioctadec-11-enoyl, n-C18:1) in the cytosol. Phosphatidylserine syntase (n-C18:1) (EC 2.7.8.8), encoded by NZ_JADNLF010000007_1_31.
- H+ + Phosphatidylserine (dioctadec-11-enoyl, n-C18:1) -> CO2 + Phosphatidylethanolamine (dioctadec-11-enoyl, n-C18:1) in the cytosol. Phosphatidylserine decarboxylase (n-C18:1) (EC 4.1.1.65), encoded by NZ_JADNLF010000007_1_32.
- H2O + 1,2-dioctadec-11-enoyl-sn-glycerol 3-phosphate -> 1,2-Diacyl-sn-glycerol (dioctadec-11-enoyl, n-C18:1) + Phosphate in the cytosol. Phosphatidate phosphatase (n-C18:1), encoded by NZ_JADNLF010000001_1_188.
- 1,2-Diacyl-sn-glycerol (dioctadec-11-enoyl, n-C18:1) + ATP -> ADP + H+ + 1,2-dioctadec-11-enoyl-sn-glycerol 3-phosphate in the cytosol. Diacylglycerol kinase (n-C18:1), encoded by NZ_JADNLF010000003_1_56 or NZ_JADNLF010000009_1_123.
- Glycerol 3-phosphate + NAD+ <-> Dihydroxyacetone phosphate + H+ + NADH in the cytosol. Glycerol-3-phosphate dehydrogenase (NAD) (EC 1.1.1.94), encoded by NZ_JADNLF010000015_1_39.
- 2-Acyl-sn-glycero-3-phosphoethanolamine (n-C14:0) + H2O -> Sn-Glycero-3-phosphoethanolamine + H+ + Tetradecanoate (n-C14:0) in the cytosol. Lysophospholipase L2 (2-acylglycerophosphoethanolamine, n-C14:0), no gene assigned.
- 2-Acyl-sn-glycero-3-phosphoethanolamine (n-C14:1) + H2O -> Sn-Glycero-3-phosphoethanolamine + H+ + Tetradecenoate (n-C14:1) in the cytosol. Lysophospholipase L2 (2-acylglycerophosphoethanolamine, n-C14:1), no gene assigned.
- 2-Acyl-sn-glycero-3-phosphoethanolamine (n-C14:1) + ATP + Tetradecenoate (n-C14:1) -> AMP + Phosphatidylethanolamine (ditetradec-7-enoyl, n-C14:1) + Diphosphate in the cytosol. 2-acyl-glycerophospho-ethanolamine acyltransferase (n-C14:1), encoded by NZ_JADNLF010000004_1_19.
- 2-Acyl-sn-glycero-3-phosphoglycerol (n-C14:1) + ATP + Tetradecenoate (n-C14:1) -> AMP + Phosphatidylglycerol (ditetradec-7-enoyl, n-C14:1) + Diphosphate in the cytosol. 2-acyl-glycerophospho-glycerol acyltransferase (n-C14:1), encoded by NZ_JADNLF010000004_1_19.
- 2-Acyl-sn-glycero-3-phosphoethanolamine (n-C18:0) + H2O -> Sn-Glycero-3-phosphoethanolamine + H+ + Octadecanoate (n-C18:0) in the cytosol. Lysophospholipase L2 (2-acylglycerophosphoethanolamine, n-C18:0) (EC 3.1.1.5), no gene assigned.
- 2-Acyl-sn-glycero-3-phosphoglycerol (n-C12:0) + H2O -> Dodecanoate (n-C12:0) + Glycerophosphoglycerol + H+ in the cytosol. Lysophospholipase L2 (2-acylglycerophosphoglycerol, n-C12:0), no gene assigned.
- Glycerophosphoglycerol + H2O -> Glycerol + Glycerol 3-phosphate + H+ in the cytosol. Glycerophosphodiester phosphodiesterase (Glycerophosphoglycerol) (EC 3.1.4.46), encoded by NZ_JADNLF010000005_1_30 or NZ_JADNLF010000006_1_87.
- 2-Acyl-sn-glycero-3-phosphoglycerol (n-C14:1) + H2O -> Glycerophosphoglycerol + H+ + Tetradecenoate (n-C14:1) in the cytosol. Lysophospholipase L2 (2-acylglycerophosphoglycerol, n-C14:1), no gene assigned.
- 2-Acyl-sn-glycero-3-phosphoglycerol (n-C16:0) + H2O -> Glycerophosphoglycerol + H+ + Hexadecanoate (n-C16:0) in the cytosol. Lysophospholipase L2 (2-acylglycerophosphoglycerol, n-C16:0), no gene assigned.
- 2-Acyl-sn-glycero-3-phosphoethanolamine (n-C16:0) + ATP + Hexadecanoate (n-C16:0) -> AMP + Phosphatidylethanolamine (dihexadecanoyl, n-C16:0) + Diphosphate in the cytosol. 2-acyl-glycerophospho-ethanolamine acyltransferase (n-C16:0) (EC 2.3.1.40), encoded by NZ_JADNLF010000004_1_19.
- 2-Acyl-sn-glycero-3-phosphoglycerol (n-C16:0) + ATP + Hexadecanoate (n-C16:0) -> AMP + Phosphatidylglycerol (dihexadecanoyl, n-C16:0) + Diphosphate in the cytosol. 2-acyl-glycerophospho-glycerol acyltransferase (n-C16:0), encoded by NZ_JADNLF010000004_1_19.
- 2-Acyl-sn-glycero-3-phosphoglycerol (n-C16:1) + H2O -> Glycerophosphoglycerol + H+ + Hexadecenoate (n-C16:1) in the cytosol. Lysophospholipase L2 (2-acylglycerophosphoglycerol, n-C16:1), no gene assigned.
- 2-Acyl-sn-glycero-3-phosphoglycerol (n-C18:0) + H2O -> Glycerophosphoglycerol + H+ + Octadecanoate (n-C18:0) in the cytosol. Lysophospholipase L2 (2-acylglycerophosphoglycerol, n-C18:0), no gene assigned.
- 2-Acyl-sn-glycero-3-phosphoglycerol (n-C18:1) + H2O -> Glycerophosphoglycerol + H+ + Octadecenoate (n-C18:1) in the cytosol. Lysophospholipase L2 (2-acylglycerophosphoglycerol, n-C18:1), no gene assigned.
- H2O + 1,2-ditetradec-7-enoyl-sn-glycerol 3-phosphate -> 1,2-Diacyl-sn-glycerol (ditetradec-7-enoyl, n-C14:1) + Phosphate in the periplasm. Phosphatidate phosphatase (periplasmic, n-C14:1), encoded by NZ_JADNLF010000001_1_188.
- H2O + 1,2-dihexadecanoyl-sn-glycerol 3-phosphate -> 1,2-Diacyl-sn-glycerol (dihexadecanoyl, n-C16:0) + Phosphate in the periplasm. Phosphatidate phosphatase (periplasmic, n-C16:0) (EC 3.1.3.4), encoded by NZ_JADNLF010000001_1_188.
- H2O + 1,2-dihexadec-9-enoyl-sn-glycerol 3-phosphate -> 1,2-Diacyl-sn-glycerol (dihexadec-9-enoyl, n-C16:1) + Phosphate in the periplasm. Phosphatidate phosphatase (periplasmic, n-C16:1), encoded by NZ_JADNLF010000001_1_188.
- H2O + 1,2-dioctadec-11-enoyl-sn-glycerol 3-phosphate -> 1,2-Diacyl-sn-glycerol (dioctadec-11-enoyl, n-C18:1) + Phosphate in the periplasm. Phosphatidate phosphatase (periplasmic, n-C18:1), encoded by NZ_JADNLF010000001_1_188.
- H2O + Phosphatidylglycerophosphate (didodecanoyl, n-C12:0) -> Phosphatidylglycerol (didodecanoyl, n-C12:0) + Phosphate in the periplasm. Phosphatidylglycerol phosphate phosphatase (periplasm, n-C14:0) (EC 3.1.3.27), encoded by NZ_JADNLF010000001_1_188 or NZ_JADNLF010000013_1_71.
- 2 Phosphatidylglycerol (didodecanoyl, n-C12:0) <-> Cardiolipin (tetradodecanoyl, n-C12:0) + Glycerol in the periplasm. Cardiolipin synthase (periplasmic, n-C12:0), no gene assigned.
- Cardiolipin (tetradodecanoyl, n-C12:0) + H2O -> H+ + 1,2-didodecanoyl-sn-glycerol 3-phosphate + Phosphatidylglycerol (didodecanoyl, n-C12:0) in the periplasm. Cardiolipin hydrolase (periplasm, n-C12:0), no gene assigned.
- H2O + 1,2-didodecanoyl-sn-glycerol 3-phosphate -> 1,2-Diacyl-sn-glycerol (didodecanoyl, n-C12:0) + Phosphate in the periplasm. Phosphatidate phosphatase (periplasmic, n-C12:0), encoded by NZ_JADNLF010000001_1_188.
- H2O + Phosphatidylglycerol (didodecanoyl, n-C12:0) -> 2-Acyl-sn-glycero-3-phosphoglycerol (n-C12:0) + Dodecanoate (n-C12:0) + H+ in the periplasm. Phospholipase A1 (phosphatidylglycerol, n-C12:0) (periplasm), no gene assigned.
- 2 Phosphatidylglycerol (ditetradecanoyl, n-C14:0) <-> Cardiolipin (tetratetradecanoyl, n-C14:0) + Glycerol in the periplasm. Cardiolipin synthase (periplasmic, n-C14:0), no gene assigned.
- Cardiolipin (tetratetradecanoyl, n-C14:0) + H2O -> H+ + 1,2-ditetradecanoyl-sn-glycerol 3-phosphate + Phosphatidylglycerol (ditetradecanoyl, n-C14:0) in the periplasm. Cardiolipin hydrolase (periplasm, n-C14:0), no gene assigned.
- H2O + 1,2-ditetradecanoyl-sn-glycerol 3-phosphate -> 1,2-Diacyl-sn-glycerol (ditetradecanoyl, n-C14:0) + Phosphate in the periplasm. Phosphatidate phosphatase (periplasmic, n-C14:0), encoded by NZ_JADNLF010000001_1_188.
- H2O + Phosphatidylglycerol (ditetradecanoyl, n-C14:0) -> 2-Acyl-sn-glycero-3-phosphoglycerol (n-C14:0) + H+ + Tetradecanoate (n-C14:0) in the periplasm. Phospholipase A1 (phosphatidylglycerol, n-C14:0) (periplasm), no gene assigned.
- 2 Phosphatidylglycerol (dioctadecanoyl, n-C18:0) <-> Cardiolipin (tetraoctadecanoyl, n-C18:0) + Glycerol in the periplasm. Cardiolipin synthase (periplasmic, n-C18:0), no gene assigned.
- Cardiolipin (tetraoctadecanoyl, n-C18:0) + H2O -> H+ + 1,2-dioctadecanoyl-sn-glycerol 3-phosphate + Phosphatidylglycerol (dioctadecanoyl, n-C18:0) in the periplasm. Cardiolipin hydrolase (periplasm, n-C18:0), no gene assigned.
- H2O + 1,2-dioctadecanoyl-sn-glycerol 3-phosphate -> 1,2-Diacyl-sn-glycerol (dioctadecanoyl, n-C18:0) + Phosphate in the periplasm. Phosphatidate phosphatase (periplasmic, n-C18:0), encoded by NZ_JADNLF010000001_1_188.
- H2O + Phosphatidylglycerol (dioctadecanoyl, n-C18:0) -> 2-Acyl-sn-glycero-3-phosphoglycerol (n-C18:0) + H+ + Octadecanoate (n-C18:0) in the periplasm. Phospholipase A1 (phosphatidylglycerol, n-C18:0) (periplasm), no gene assigned.
- H2O + Phosphatidylglycerophosphate (ditetradecanoyl, n-C14:0) -> Phosphatidylglycerol (ditetradecanoyl, n-C14:0) + Phosphate in the periplasm. Phosphatidylglycerol phosphate phosphatase (periplasm, n-C14:0), encoded by NZ_JADNLF010000001_1_188 or NZ_JADNLF010000013_1_71.
- H2O + Phosphatidylglycerophosphate (ditetradec-7-enoyl, n-C14:1) -> Phosphatidylglycerol (ditetradec-7-enoyl, n-C14:1) + Phosphate in the periplasm. Phosphatidylglycerol phosphate phosphatase (periplasm, n-C14:1), encoded by NZ_JADNLF010000001_1_188 or NZ_JADNLF010000013_1_71.
- H2O + Phosphatidylglycerol (ditetradec-7-enoyl, n-C14:1) -> 2-Acyl-sn-glycero-3-phosphoglycerol (n-C14:1) + H+ + Tetradecenoate (n-C14:1) in the periplasm. Phospholipase A1 (phosphatidylglycerol, n-C14:1) (periplasm), no gene assigned.
- H2O + Phosphatidylglycerophosphate (dihexadecanoyl, n-C16:0) -> Phosphatidylglycerol (dihexadecanoyl, n-C16:0) + Phosphate in the periplasm. Phosphatidylglycerol phosphate phosphatase (periplasm, n-C16:0) (EC 3.1.3.27), encoded by NZ_JADNLF010000001_1_188 or NZ_JADNLF010000013_1_71.
- H2O + Phosphatidylglycerol (dihexadecanoyl, n-C16:0) -> 2-Acyl-sn-glycero-3-phosphoglycerol (n-C16:0) + H+ + Hexadecanoate (n-C16:0) in the periplasm. Phospholipase A1 (phosphatidylglycerol, n-C16:0) (periplasm), no gene assigned.
- H2O + Phosphatidylglycerophosphate (dihexadec-9-enoyl, n-C16:1) -> Phosphatidylglycerol (dihexadec-9-enoyl, n-C16:1) + Phosphate in the periplasm. Phosphatidylglycerol phosphate phosphatase (periplasm, n-C16:1) (EC 3.1.3.27), encoded by NZ_JADNLF010000001_1_188 or NZ_JADNLF010000013_1_71.
- H2O + Phosphatidylglycerol (dihexadec-9-enoyl, n-C16:1) -> 2-Acyl-sn-glycero-3-phosphoglycerol (n-C16:1) + H+ + Hexadecenoate (n-C16:1) in the periplasm. Phospholipase A1 (phosphatidylglycerol, n-C16:1) (periplasm), no gene assigned.
- H2O + Phosphatidylglycerophosphate (dioctadecanoyl, n-C18:0) -> Phosphatidylglycerol (dioctadecanoyl, n-C18:0) + Phosphate in the periplasm. Phosphatidylglycerol phosphate phosphatase (periplasm, n-C18:0) (EC 3.1.3.27), encoded by NZ_JADNLF010000001_1_188 or NZ_JADNLF010000013_1_71.
- H2O + Phosphatidylglycerophosphate (dioctadec-11-enoyl, n-C18:1) -> Phosphatidylglycerol (dioctadec-11-enoyl, n-C18:1) + Phosphate in the periplasm. Phosphatidylglycerol phosphate phosphatase (periplasm, n-C18:1) (EC 3.1.3.27), encoded by NZ_JADNLF010000001_1_188 or NZ_JADNLF010000013_1_71.
- H2O + Phosphatidylglycerol (dioctadec-11-enoyl, n-C18:1) -> 2-Acyl-sn-glycero-3-phosphoglycerol (n-C18:1) + H+ + Octadecenoate (n-C18:1) in the periplasm. Phospholipase A1 (phosphatidylglycerol, n-C18:1) (periplasm), no gene assigned.
- H2O + Phosphatidylethanolamine (didodecanoyl, n-C12:0) -> 2-Acyl-sn-glycero-3-phosphoethanolamine (n-C12:0) + Dodecanoate (n-C12:0) + H+ in the periplasm. Phospholipase A1 (phosphatidylethanolamine, n-C12:0) (periplasm), no gene assigned.
- H2O + Phosphatidylethanolamine (ditetradecanoyl, n-C14:0) -> 2-Acyl-sn-glycero-3-phosphoethanolamine (n-C14:0) + H+ + Tetradecanoate (n-C14:0) in the periplasm. Phospholipase A1 (phosphatidylethanolamine, n-C14:0) (periplasm), no gene assigned.
- H2O + Phosphatidylethanolamine (ditetradec-7-enoyl, n-C14:1) -> 2-Acyl-sn-glycero-3-phosphoethanolamine (n-C14:1) + H+ + Tetradecenoate (n-C14:1) in the periplasm. Phospholipase A1 (phosphatidylethanolamine, n-C14:1) (periplasm), no gene assigned.
- H2O + Phosphatidylethanolamine (dioctadecanoyl, n-C18:0) -> 2-Acyl-sn-glycero-3-phosphoethanolamine (n-C18:0) + H+ + Octadecanoate (n-C18:0) in the periplasm. Phospholipase A1 (phosphatidylethanolamine, n-C18:0) (periplasm) (EC 3.1.1.32), no gene assigned.
- H2O + Phosphatidylethanolamine (dihexadecanoyl, n-C16:0) -> 1-Acyl-sn-glycero-3-phosphoethanolamine (n-C16:0) + H+ + Hexadecanoate (n-C16:0) in the periplasm. Phospholipase A2 (phosphatidylethanolamine, n-C16:0) (periplasm), no gene assigned.
- 1-Acyl-sn-glycero-3-phosphoethanolamine (n-C16:0) + H2O -> Sn-Glycero-3-phosphoethanolamine + H+ + Hexadecanoate (n-C16:0) in the periplasm. Lysophospholipase L1 (2-acylglycerophosphoethanolamine, n-C16:0) (periplasm), no gene assigned.

Genes: NZ_JADNLF010000004_1_19, NZ_JADNLF010000005_1_184, NZ_JADNLF010000004_1_199, NZ_JADNLF010000003_1_56, NZ_JADNLF010000009_1_123, NZ_JADNLF010000002_1_117, NZ_JADNLF010000007_1_70, NZ_JADNLF010000015_1_39, NZ_JADNLF010000005_1_30, NZ_JADNLF010000006_1_87, NZ_JADNLF010000001_1_188, NZ_JADNLF010000013_1_71, NZ_JADNLF010000007_1_32, NZ_JADNLF010000007_1_31